Butanoate metabolism in Saccharomyces cerevisiae S288C
Subsystem of The Consensus Genome-Scale Metabolic Model of Yeast (saranicolesousa/S4WC), a genome-scale metabolic model of Saccharomyces cerevisiae S288C. It holds 6 reactions and 5 genes.

- (R,R)-2,3-butanediol + NAD <=> (R)-acetoin + H+ + NADH in the cytoplasm. (R,R)-butanediol dehydrogenase (EC 1.1.1.4), encoded by BDH1. KEGG R02946; MetaNetX MNXR107844.
- 2 acetaldehyde => (R)-acetoin in the cytoplasm. acetaldehyde condensation (EC 4.1.1.-, 4.1.1.1, 4.1.1.43, 4.1.1.74), encoded by PDC6 or PDC1 or PDC5. PMID 12902239. MetaNetX MNXR95211.
- H+ + NADH + diacetyl => (R)-acetoin + NAD in the cytoplasm. (R)-Acetoin:NAD+ oxidoreductase (EC 1.1.1.303), encoded by BDH2. KEGG R02855; MetaNetX MNXR95419. added after new annotation (PR #142) | rxnDirection curated (PR #227)
- NAD [nucleus] + (R)-acetoin [nucleus] <=> H+ [cytoplasm] + diacetyl [nucleus] + NADH [nucleus]. Probable diacetyl reductase [(R)-acetoin forming] 2 (EC 1.1.1.303), encoded by BDH2. KEGG R02855; MetaNetX MNXR95419. added after new annotation (PR #142)
- ATP + CoA + acetoacetate => acetoacetyl-CoA + AMP + diphosphate in the cytoplasm. Acetoacetate:CoA ligase (AMP-forming) (EC 6.2.1.16), no gene assigned. KEGG R01357; MetaNetX MNXR95136. added after the Biolog update (PR #149); rhea:16117;acetoacetate_C Source
- NAD + meso-2,3-butanediol <=> H+ + NADH + acetoin in the cytoplasm. meso-2,3-butanediol dehydrogenase (EC 1.1.1.-), encoded by BDH2 or BDH1. KEGG R10504; MetaNetX MNXR195390. New rxns from databases curation (PR #304)

Genes: BDH1, PDC6, PDC1, PDC5, BDH2